# Secondary Metabolites: Methylerythritol Phosphate and Polyisoprenoid Biosynthesis (SMP0457809)

Organism: Neisseria meningitidis Z2491
Category: Metabolite Pathway / Metabolic
Propagated by homology from SMP0000974

## Description
The biosynthesis of isoprenoids starts with a D-glyceraldehyde 3-phosphate interacting with a hydrogen ion through a 1-deoxyxylulose-5-phosphate synthase resulting in a carbon dioxide and 1-Deoxy-D-xylulose. The latter compound then interacts with a hydrogen ion through a NADPH driven 1-deoxy-D-xylulose 5-phosphate reductoisomerase resulting in a NADP and a 2-C-methyl-D-erythritol 4-phosphate. The latter compound then interacts with a cytidine triphosphate and a hydrogen ion through a 4-diphosphocytidyl-2C-methyl-D-erythritol synthase resulting in a pyrophosphate and a 4-(cytidine 5'-diphospho)-2-C-methyl-D-erythritol. The latter compound is then phosphorylated through an ATP driven 4-diphosphocytidyl-2-C-methylerythritol kinase resulting in a release of an ADP, a hydrogen ion and a 2-phospho-4-(cytidine 5'-diphospho)-2-C-methyl-D-erythritol. The latter compound then interacts with a 2C-methyl-D-erythritol 2,4-cyclodiphosphate synthase resulting in the release of a 2-C-methyl-D-erythritol-2,4-cyclodiphosphate resulting in the release of a cytidine monophosphate and 2-C-methyl-D-erythritol-2,4-cyclodiphosphate. The latter compound then interacts with a reduced flavodoxin through a 1-hydroxy-2-methyl-2-(E)-butenyl 4-diphosphate synthase resulting in the release of a water molecule, a hydrogen ion, an oxidized flavodoxin and a 1-hydroxy-2-methyl-2-(E)-butenyl 4-diphosphate. The compound 1-hydroxy-2-methyl-2-(E)-butenyl 4-diphosphate can interact with an NADPH,a hydrogen ion through a 1-hydroxy-2-methyl-2-(E)-butenyl 4-diphosphate reductase resulting in a NADP, a water molecule and either a Dimethylallylpyrophosphate or a Isopentenyl pyrophosphate. These two last compounds can be are isomers that can be produced through a isopentenyl diphosphate isomerase. Dimethylallylpyrophosphate interacts with the isopentenyl pyrophosphate through a geranyl diphosphate synthase / farnesyl diphosphate synthase resulting in a pyrophosphate and a geranyl--PP. The latter compound interacts with a Isopentenyl pyrophosphate through a geranyl diphosphate synthase / farnesyl diphosphate synthase resulting in the release of a pyrophosphate and a farnesyl pyrophosphate. The latter compound interacts with isopentenyl pyrophosphate either through a undecaprenyl diphosphate synthase resulting in a release of a pyrophosphate and a di-trans,octa-cis-undecaprenyl diphosphate or through a octaprenyl diphosphate synthase resulting in a pyrophosphate and an octaprenyl diphosphate